AGORA2 Fusobacterium ulcerans ATCC 49185, a genome-scale metabolic model of Fusobacterium ulcerans ATCC 49185: subsystems with one or two reactions

1. 4-Nitrophenyl phosphate phosphohydrolase, EC 3.1.3.1, 3.1.3.2, 3.1.3.41
   4-nitrophenyl phosphate(2-) + H2O → H+ + phosphate + 4-Hydroxynitrobenzene, p-Nitrophenol  (cytosol)
   Genes: 469617.3.peg.2647
Subsystem: Aminobenzoate degradation

1. Acetyl Coenzyme A C-Acetyltransferase, EC 2.3.1.9
   2 Acetyl-CoA ⇌ Acetoacetyl-CoA + CoA  (cytosol)
   Genes: 469617.3.peg.1932 or 469617.3.peg.1932 or 469617.3.peg.2494 or 469617.3.peg.2494
2. Tryptophanase (L-tryptophan) irreversible
   H2O + L-tryptophan → Indole + Ammonium + Pyruvate  (cytosol)
   Genes: 469617.3.peg.1859 or 469617.3.peg.418
Subsystem: Tryptophan metabolism

1. 2 aminoethylphosphonate pyruvate transaminase, EC 2.6.1.37
   (2-Aminoethyl)phosphonate + Pyruvate → L-alanine + Phosphonoacetaldehyde  (cytosol)
   Genes: 469617.3.peg.389
Subsystem: Phosphonate and phosphinate metabolism

1. S-adenosylmethione:2-demthylmenaquinone methyltransferase (menaquinone 8)
   2-Demethylmenaquinone 8 + S-Adenosyl-L-methionine ⇌ S-Adenosyl-L-homocysteine + H+ + Menaquinone 8  (cytosol)
   Genes: 469617.3.3082.peg
2. 2-heptaprenyl-1,4-naphthoquinone methyltransferase (EC 2.1.1.163), EC 2.1.1.-
   S-Adenosyl-L-methionine + Demethylphylloquinone ⇌ S-Adenosyl-L-homocysteine + H+ + phylloquinone  (cytosol)
   Genes: 469617.3.peg.767
Subsystem: Ubiquinone and other terpenoid-quinone biosynthesis

1. Coenzyme B:coenzyme M:methanophenazine oxidoreductase, EC 1.8.98.1
   CoM-S-S-CoB + Dihydromethanophenazine ⇌ Coenzyme B + Coenzyme M + Methanophenazine  (cytosol)
   Genes: 469617.3.peg.2028 and 469617.3.peg.2029 and 469617.3.peg.2030
Subsystem: Methane metabolism

1. Sulfite reductase (ferredoxin), EC 1.8.7.1
   3 Oxidized ferredoxin + 3 H2O + Hydrogen sulfide ⇌ 3 Reduced ferredoxin + 2 H+ + Sulfite  (cytosol)
   Genes: 469617.3.peg.2946
2. Thioredoxin reductase (EC 1.8.1.9)
   H+ + NADPH + Oxidized thioredoxin ⇌ NADP+ + Reduced thioredoxin  (cytosol)
   Genes: 469617.3.peg.1484
Subsystem: Sulfur metabolism

1. Glucose-1-Phosphate Thymidylyltransferase, EC 2.7.7.24
   dTTP + D-Glucose 1-phosphate + H+ → dTDP-glucose(2-) + Diphosphate  (cytosol)
   Genes: 469617.3.peg.238
2. DTDPglucose 4, 6-Dehydratase, EC 4.2.1.46
   dTDP-glucose(2-) → dTDP-4-dehydro-6-deoxy-alpha-D-glucose(2-) + H2O  (cytosol)
   Genes: 469617.3.peg.1844 or 469617.3.peg.890
Subsystem: Nucleotide sugar metabolism

1. L-Glutamate 5-Semialdehyde Dehydratase (Spontaneous)
   L-Glutamate 5-semialdehyde → 1-Pyrroline-5-carboxylate + H2O + H+  (cytosol)
2. Ornithine Decarboxylase, EC 4.1.1.17
   H+ + Ornithine → CO2 + Putrescine  (cytosol)
   Genes: 469617.3.peg.2817
Subsystem: Urea cycle

1. glutamyl-tRNA reductase, EC 1.2.1.70
   L-Glutamyl-tRNA(Glu) + H+ + NADPH → L-Glutamate 1-semialdehyde + NADP+ + tRNA (Glu)  (cytosol)
   Genes: 469617.3.peg.2898
2. Glutamyl-tRNA synthetase, EC 6.1.1.17
   ATP + L-glutamate + tRNA (Glu) → AMP + L-Glutamyl-tRNA(Glu) + Diphosphate  (cytosol)
   Genes: 469617.3.peg.1313
Subsystem: tRNA Charging

1. GTP Cyclohydrolase I, EC 3.5.4.16
   GTP + H2O → 7,8-dihydroneopterin 3-triphosphate(4-) + Formate + H+  (cytosol)
   Genes: 469617.3.1409_1.peg
Subsystem: Tetrahydrobiopterin metabolism

1. Carboxylic Acid Dissociation, EC 4.2.1.1
   CO2 + H2O ⇌ H+ + Bicarbonate  (cytosol)
Subsystem: Miscellaneous

1. isochorismatase, EC 3.3.2.1
   H2O + Isochorismate → 2,3-Dihydro-2,3-dihydroxybenzoate + Pyruvate  (cytosol)
   Genes: 469617.3.peg.527
2. Isochorismate pyruvate-lyase (salicylate-forming), EC 4.1.99.-
   Isochorismate → Pyruvate + Salicylic acid, o-Hydroxybenzoic acid  (cytosol)
   Genes: 469617.3.peg.762 and 469617.3.peg.764
Subsystem: Biosynthesis of siderophore group nonribosomal peptides

1. inositol 2 dehydrogenase, EC 1.1.1.18
   myo-inositol + NAD+ → 2-Inosose + H+ + NADH  (cytosol)
   Genes: 469617.3.peg.1145
Subsystem: Inositol phosphate metabolism

1. Spore photoproduct lyase (EC 4.1.99.-)
   2-Methylnaphthalene + Fumarate → Naphthyl-2-methyl-succinic acid  (cytosol)
   Genes: 469617.3.peg.762 and 469617.3.peg.764
Subsystem: Naphthalene degradation

1. nitrate reductase NADH, EC 1.7.1.1
   H+ + NADH + Nitrate → H2O + NAD+ + Nitrite  (cytosol)
   Genes: 469617.3.1112_34.peg or 469617.3.1113_35.peg or 469617.3.1114_36.peg
2. nitrate reductase NADPH, EC 1.7.1.3
   H+ + NADPH + Nitrate → H2O + NADP+ + Nitrite  (cytosol)
   Genes: 469617.3.1112_34.peg or 469617.3.1113_35.peg or 469617.3.1114_36.peg
Subsystem: Nitrogen metabolism

1. phosphonoacetaldehyde hydrolase, EC 3.11.1.1
   H2O + Phosphonoacetaldehyde → Acetaldehyde + phosphate  (cytosol)
   Genes: 469617.3.peg.390
Subsystem: Aminophosphonate metabolism

1. Inorganic Diphosphatase, EC 3.6.1.1
   H2O + Diphosphate → H+ + 2 phosphate  (cytosol)
   Genes: 469617.3.peg.656
Subsystem: Oxidative phosphorylation

1. Selenophosphate Synthase, EC 2.7.9.3
   ATP + H2O + Selenide → AMP + phosphate + Selenophosphate  (cytosol)
   Genes: 469617.3.peg.1763
Subsystem: Selenoamino acid metabolism

1. hydrogen peroxide reductase (thioredoxin), EC 1.11.1.7
   Hydrogen peroxide + Reduced thioredoxin → 2 H2O + Oxidized thioredoxin  (cytosol)
   Genes: 469617.3.peg.826 or 469617.3.peg.930
Subsystem: ROS detoxification

1. Peptide-methionine thioredoxin-disulfide S-oxidoreductase
   H2O + Peptide-L-methionine + Oxidized thioredoxin ⇌ Peptide-L-methionine (R)-S-oxide + Reduced thioredoxin  (cytosol)
   Genes: 469617.3.peg.1902
Subsystem: Others

1. ATP:(R)-Glycerate 3-Phosphotransferase Ec:2.7.1.31
   ATP + D-glycerate → 3-Phospho-D-glycerate + ADP + H+  (cytosol)
   Genes: 469617.3.peg.702
Subsystem: Unassigned